Purine metabolism in Plasmodium falciparum (isolate HB3)
Subsystem of Path2Models BMID000000141246, a genome-scale metabolic model of Plasmodium falciparum (isolate HB3). It holds 40 reactions and 57 genes.
The model assigns no subsystems; reactions are grouped by the KEGG pathway of their KEGG reaction, so a group may be only a fragment of its pathway. Arrows are two-way because the pipeline did not curate directions.

1. ATP:pyruvate 2-O-phosphotransferase, EC 2.7.1.40
   pyruvate + ATP <-> H(+) + ADP + phosphoenolpyruvate  (intracellular)
   Genes: PFHG_02508 or PFHG_01223 or PFHG_03560

2. GTP:pyruvate 2-O-phosphotransferase, EC 2.7.1.40
   H(+) + pyruvate + GTP <-> H(+) + GDP(2-) + phosphoenolpyruvate  (intracellular)
   Genes: PFHG_02508 or PFHG_01223 or PFHG_03560

3. 2'-Deoxyguanosine 5'-diphosphate:oxidized-thioredoxin 2'-oxidoreductase, EC 1.17.4.1
   thioredoxin + GDP(2-) <-> thioredoxin disulfide + H2O + dGDP  (intracellular)
   Genes: PFHG_00282 or PFHG_00441 or PFHG_02606

4. ATP:dGMP phosphotransferase, EC 2.7.4.12, 2.7.4.8
   dGDP + ADP <-> ATP + dGMP(2-)  (intracellular)
   Genes: PFHG_04209

5. ATP:dGDP phosphotransferase, EC 2.7.4.6
   H(+) + ATP + dGDP <-> dGTP(3-) + ADP  (intracellular)
   Genes: PFHG_01223 or PFHG_03560 or PFHG_02508

6. Deoxyguanosine 5'-triphosphate:DNA deoxynucleotidyltransferase (DNA-directed), EC 2.7.7.7
   diphosphate(3-) + DNA <-> dGTP(3-) + DNA  (intracellular)
   Genes: PFHG_00162 or PFHG_00296 or PFHG_00606 or PFHG_01080 or PFHG_02075 or PFHG_02617 or PFHG_03337 or PFHG_03456 or PFHG_04267 or PFHG_04843 or PFHG_02507

7. dGTP:pyruvate 2-O-phosphotransferase, EC 2.7.1.40
   pyruvate + dGTP(3-) <-> H(+) + dGDP + phosphoenolpyruvate  (intracellular)
   Genes: PFHG_02508 or PFHG_01223 or PFHG_03560

8. dATP:pyruvate 2-O-phosphotransferase, EC 2.7.1.40
   pyruvate + dATP <-> H(+) + dADP + phosphoenolpyruvate  (intracellular)
   Genes: PFHG_02508 or PFHG_01223 or PFHG_03560

9. ATP:dADP phosphotransferase, EC 2.7.4.6
   ATP + dADP <-> dATP + ADP  (intracellular)
   Genes: PFHG_01223 or PFHG_03560 or PFHG_02508

10. Deoxyadenosine 5'-triphosphate:DNA deoxynucleotidyltransferase (DNA-directed), EC 2.7.7.7
   diphosphate(3-) + DNA <-> dATP + DNA  (intracellular)
   Genes: PFHG_00162 or PFHG_00296 or PFHG_00606 or PFHG_01080 or PFHG_02075 or PFHG_02617 or PFHG_03337 or PFHG_03456 or PFHG_04267 or PFHG_04843 or PFHG_02507

11. 2'-Deoxyadenosine 5'-diphosphate:oxidized-thioredoxin 2'-oxidoreductase, EC 1.17.4.1
   thioredoxin + ADP <-> thioredoxin disulfide + H2O + dADP  (intracellular)
   Genes: PFHG_00282 or PFHG_00441 or PFHG_02606

12. ATP:dAMP phosphotransferase, EC 2.7.4.11, 2.7.4.3
   dADP + ADP <-> ATP + dAMP  (intracellular)
   Genes: PFHG_01162 or PFHG_02657

13. IMP:L-aspartate ligase (GDP-forming), EC 6.3.4.4
   H(+) + IMP(2-) + L-aspartate(1-) + GTP <-> 2 H(+) + GDP(2-) + N(6)-(1,2-dicarboxylatoethyl)-AMP(4-) + phosphate  (intracellular)
   Genes: PFHG_04384

14. N6-(1,2-dicarboxyethyl)AMP AMP-lyase (fumarate-forming), EC 4.3.2.2
   AMP + fumarate(2-) <-> N(6)-(1,2-dicarboxylatoethyl)-AMP(4-)  (intracellular)
   Genes: PFHG_00787

15. ATP:GMP phosphotransferase, EC 2.7.4.8
   H(+) + GMP(3-) + ATP <-> GDP(2-) + ADP  (intracellular)
   Genes: PFHG_04209

16. ATP:GDP phosphotransferase, EC 2.7.4.6, 2.7.4.8
   H(+) + GTP + ADP <-> ATP + GDP(2-)  (intracellular)
   Genes: PFHG_01223 or PFHG_03560 or PFHG_02508

17. ATP:D-ribose-5-phosphate diphosphotransferase, EC 2.7.6.1
   H(+) + AMP + 5-phosphoribosyl diphosphate <-> ATP + D-ribose 5-phosphate  (intracellular)
   Genes: PFHG_00974 or PFHG_04648

18. D-Ribose 1,5-phosphomutase, EC 5.4.2.2, 5.4.2.7
   alpha-D-ribose 1-phosphate(2-) <-> D-ribose 5-phosphate  (intracellular)
   Genes: PFHG_03779

19. 5'-Inosinate phosphoribohydrolase, EC 3.2.2.12
   hypoxanthine + D-ribose 5-phosphate <-> IMP(2-) + H2O  (intracellular)
   Genes: PFHG_03778

20. AMP aminohydrolase, EC 3.5.4.17, 3.5.4.6
   H(+) + AMP + H2O <-> IMP(2-) + NH4(+)  (intracellular)
   Genes: PFHG_03816

21. IMP:NAD+ oxidoreductase, EC 1.1.1.205
   H(+) + NADH(2-) + 5'-xanthylate(2-) <-> IMP(2-) + H2O + NAD(+)  (intracellular)
   Genes: PFHG_04851

22. IMP:diphosphate phospho-D-ribosyltransferase, EC 2.4.2.8
   hypoxanthine + 5-phosphoribosyl diphosphate <-> diphosphate(3-) + IMP(2-)  (intracellular)
   Genes: PFHG_03778

23. ATP:polynucleotide adenylyltransferase, EC 2.7.7.19, 2.7.7.48, 2.7.7.6
   ATP + A 3'-phosphopolynucleotide <-> diphosphate(3-) + A 3'-phosphopolynucleotide  (intracellular)
   Genes: PFHG_00076 or PFHG_00383 or PFHG_00775 or PFHG_00786 or PFHG_00867 or PFHG_00931 or PFHG_01359 or PFHG_01749 or PFHG_01985 or PFHG_02012 or PFHG_02124 or PFHG_02385 or PFHG_02802 or PFHG_03037 or PFHG_03149 or PFHG_03532 or PFHG_03594 or PFHG_03650 or PFHG_03820 or PFHG_04574 or PFHG_04804 or PFHG_04830 or PFHG_05127

24. GTP:RNA guanylyltransferase (DNA-directed), EC 2.7.7.48, 2.7.7.6
   A 3'-phosphopolynucleotide + GTP <-> diphosphate(3-) + A 3'-phosphopolynucleotide  (intracellular)
   Genes: PFHG_00076 or PFHG_00383 or PFHG_00775 or PFHG_00786 or PFHG_00867 or PFHG_00931 or PFHG_01359 or PFHG_01749 or PFHG_01985 or PFHG_02012 or PFHG_02124 or PFHG_02385 or PFHG_02802 or PFHG_03037 or PFHG_03149 or PFHG_03532 or PFHG_03594 or PFHG_03650 or PFHG_03820 or PFHG_04574 or PFHG_04804 or PFHG_04830 or PFHG_05127

25. Xanthosine-5'-phosphate:ammonia ligase (AMP-forming), EC 6.3.4.1, 6.3.5.2
   2 H(+) + diphosphate(3-) + GMP(3-) + AMP <-> NH4(+) + 5'-xanthylate(2-) + ATP  (intracellular)
   Genes: PFHG_03780

26. Deoxyadenosine aminohydrolase, EC 3.5.4.17, 3.5.4.4
   H(+) + H2O + 2'-deoxyadenosine <-> NH4(+) + 2'-deoxyinosine  (intracellular)
   Genes: PFHG_01287

27. Adenosine aminohydrolase, EC 3.5.4.4
   H(+) + H2O + adenosine <-> NH4(+) + inosine  (intracellular)
   Genes: PFHG_01287

28. Xanthosine-5'-phosphate:L-glutamine amido-ligase (AMP-forming), EC 6.3.4.1, 6.3.5.2
   H2O + 5'-xanthylate(2-) + ATP + L-glutamine zwitterion <-> 2 H(+) + diphosphate(3-) + GMP(3-) + AMP + L-glutamate  (intracellular)
   Genes: PFHG_03780

29. GMP:diphosphate 5-phospho-alpha-D-ribosyltransferase, EC 2.4.2.22, 2.4.2.7, 2.4.2.8
   guanine + 5-phosphoribosyl diphosphate <-> diphosphate(3-) + GMP(3-)  (intracellular)
   Genes: PFHG_03778

30. P1,P4-bis(5'-guanosyl)-tetraphosphate guanylylhydrolase, EC 3.6.1.17
   2 H(+) + GMP(3-) + GTP <-> P(1),P(4)-bis(5'-guanosyl) tetraphosphate(4-) + H2O  (intracellular)
   Genes: PFHG_03946

31. XMP:pyrophosphate phosphoribosyltransferase, EC 2.4.2.22, 2.4.2.8
   9H-xanthine + 5-phosphoribosyl diphosphate <-> diphosphate(3-) + 5'-xanthylate(2-)  (intracellular)
   Genes: PFHG_03778

32. P1,P4-Bis(5'-nucleosyl)-tetraphosphate nucleotidohydrolase, EC 3.6.1.17
   H2O + XppppX <-> H(+) + XTP(3-) + 5'-xanthylate(2-)  (intracellular)
   Genes: PFHG_03946

33. 1-(5'-Phosphoribosyl)-5-amino-4-(N-succinocarboxamide)-imidazole AMP-lyase, EC 4.3.2.2
   (2S)-2-[5-amino-1-(5-O-phosphonato-beta-D-ribosyl)imidazole-4-carboxamido]succinate <-> 5-amino-1-(5-phospho-D-ribosyl)imidazole-4-carboxamide(2-) + fumarate(2-)  (intracellular)
   Genes: PFHG_00787

34. ATP:ADP phosphatransferase, EC 2.4.2.12, 2.7.4.6, 3.6.4.10
   ATP + ADP <-> ATP + ADP  (intracellular)
   Genes: PFHG_01223 or PFHG_03560 or PFHG_02508

35. ATP:AMP phosphotransferase, EC 2.7.4.3
   AMP + ATP <-> 2 ADP  (intracellular)
   Genes: PFHG_01162 or PFHG_02657

36. ATP:IDP phosphotransferase, EC 2.7.4.6
   H(+) + ATP + IDP <-> ITP(3-) + ADP  (intracellular)
   Genes: PFHG_01223 or PFHG_03560

37. Allantoate amidinohydrolase, EC 3.5.3.4
   H2O + allantoate <-> urea + (-)-ureidoglycolate  (intracellular)
   Genes: PFHG_00314 or PFHG_04236

38. guanosine 3'-diphosphate 5'-triphosphate 5'-phosphohydrolase, EC 3.6.1.11, 3.6.1.40
   2 H(+) + guanosine 3',5'-bis(diphosphate) + phosphate <-> H(+) + guanosine 3'-diphosphate 5'-triphosphate + H2O  (intracellular)
   Genes: PFHG_00407

39. P1,P4-bis(5'-adenosyl)-tetraphosphate adenylohydrolase, EC 3.6.1.17, 3.6.1.61
   2 H(+) + AMP + ATP <-> P(1),P(4)-bis(5'-adenosyl) tetraphosphate(4-) + H2O  (intracellular)
   Genes: PFHG_03946

40. ATP:dIDP phosphotransferase, EC 2.7.4.6
   dIDP + ATP <-> dITP + ADP  (intracellular)
   Genes: PFHG_01223 or PFHG_03560

Genes: PFHG_02508, PFHG_01223, PFHG_03560, PFHG_00974, PFHG_04648, PFHG_03779, PFHG_00282, PFHG_00441, PFHG_02606, PFHG_00787, PFHG_00076, PFHG_00383, PFHG_00775, PFHG_00786, PFHG_00867, PFHG_00931, PFHG_01359, PFHG_01749, PFHG_01985, PFHG_02012, PFHG_02124, PFHG_02385, PFHG_02802, PFHG_03037, PFHG_03149, PFHG_03532, PFHG_03594, PFHG_03650, PFHG_03820, PFHG_04574, PFHG_04804, PFHG_04830, PFHG_05127, PFHG_00162, PFHG_00296, PFHG_00606, PFHG_01080, PFHG_02075, PFHG_02617, PFHG_03337, PFHG_03456, PFHG_04267, PFHG_04843, PFHG_02507, PFHG_01162, PFHG_02657, PFHG_04384, PFHG_03816, PFHG_01287, PFHG_04851, PFHG_03780, PFHG_03778, PFHG_04209, PFHG_00314, PFHG_04236, PFHG_00407, PFHG_03946